blankName (saracardoso/Metabolic_Models): Inositol phosphate metabolism
Organism: Homo sapiens
87 reactions and 108 genes.

1. MAR07654, EC 2.7.4.21
   5-pp-inspP5 + H2O → H+ + myo-inositol-hexakisphosphate + Pi  (nucleus)
   Genes: IP6K2 or PPIP5K2 or IP6K3 or PPIP5K1 or IP6K1 Closed in the default model.

2. MAR08800, EC 2.7.1.151
   1D-myo-inositol-1,3,4,6-tetrakisphosphate + ATP → 1D-myo-inositol-1,3,4,5,6-pentakisphosphate + ADP + H+  (nucleus)
   Genes: IPMK Closed in the default model.

3. MAR08836, EC 2.7.4.21
   1D-myo-inositol-bisdiphosphate-tetrakisphosphate + 2 H2O → 1D-myo-inositol-1,3,4,5,6-pentakisphosphate + H+ + Pi + PPi  (nucleus)
   Genes: IP6K2 or PPIP5K2 or IP6K3 or PPIP5K1 or IP6K1 Closed in the default model.

4. MAR00663, EC 3.1.4.11
   H2O + PI pool → 1,2-diacylglycerol-LD-PI pool + H+ + inositol-1-phosphate  (cytosol)
   Genes: PLCB4 or PLCH1 or PLCD4 or PLCL1 or PLCG1 or PLCB2 or PLCE1 or PLCZ1 or PLCH2 or PLCB3 or PLCL2 or PLCD3 or PLCB1 or PLCD1 or PLCG2 or PLCXD2
   Evidence: PMID 11509606, 7356635 Closed in the default model.

5. MAR04308, EC 5.5.1.4
   inositol-1-phosphate → glucose-6-phosphate  (cytosol)
   Genes: ISYNA1
   Evidence: PMID 12941308

6. MAR06572, EC 5.5.1.4
   glucose-6-phosphate → 1D-myo-inositol-3-phosphate  (cytosol)
   Genes: ISYNA1

7. MAR06571, EC 3.1.3.25
   1D-myo-inositol-3-phosphate + H2O → inositol + Pi  (cytosol)
   Genes: BPNT2 or IMPA1 or IMPA2

8. MAR06539, EC 1.13.99.1
   inositol + O2 → glucuronate + H+ + H2O  (cytosol)
   Genes: MIOX
   Evidence: PMID 15504367, 2226462, 6822903

9. MAR06540, EC 3.1.3.25
   H2O + inositol-1-phosphate → inositol + Pi  (cytosol)
   Genes: BPNT2 or IMPA1 or IMPA2
   Evidence: PMID 1319157, 2829849, 2906139, 2999094 Closed in the default model.

10. MAR06542, EC 2.7.1.137
   ATP + PI pool → 1-phosphatidyl-1D-myo-inositol-3-phosphate + ADP + H+  (cytosol)
   Genes: PIK3C3

11. MAR06543, EC 3.1.3.64
   1-phosphatidyl-1D-myo-inositol-3-phosphate + H2O → PI pool + Pi  (cytosol)
   Genes: MTMR12 or MTM1
   Evidence: PMID 7556092 Closed in the default model.

12. MAR06546, EC 2.7.1.67
   ATP + PI pool → 1-phosphatidyl-1D-myo-inositol-4-phosphate + ADP + H+  (cytosol)
   Genes: PI4K2B or PI4KB or PI4K2A or PI4KA
   Evidence: PMID 7556092

13. MAR06547, EC 3.1.3.-
   1-phosphatidyl-1D-myo-inositol-4-phosphate + H2O → PI pool + Pi  (cytosol)
   Genes: MTMR7 or PHPT1 or MTMR1 or MTMR2 or MTMR8 or TNS2 or NT5DC3 or FIG4 or PLPPR5 or NT5C or SGPP1 or CTDSPL2 or PTPRQ or MTMR6 or DUSP11 or PTPDC1 or PLPP7 or SGPP2 or MTMR14 or INPPL1 or PMPCA or INPP5F or NT5M or PLPP6 or SACM1L or MDP1
   Evidence: PMID 7556092 Closed in the default model.

14. MAR06579, EC 2.7.1.68
   ATP + PI pool → 1-phosphatidyl-1D-myo-inositol-5-phosphate + ADP + H+  (cytosol)
   Genes: PIP5K1B or PIP5K1A or PIP5KL1 or PIP5K1C
   Evidence: PMID 9211928, 10231032, 11493657, 10358929 Closed in the default model.

15. MAR06554, EC 2.7.1.149
   1-phosphatidyl-1D-myo-inositol-5-phosphate + ATP → ADP + H+ + phosphatidylinositol-4,5-bisphosphate  (cytosol)
   Genes: PIP4K2A or PIP4K2C or PIP4K2B
   Evidence: PMID 9356448, 7567999, 11756679, 9295334, 7567999, 11756679, 9356448, 7556092

16. MAR06552, EC 3.1.3.36
   H2O + phosphatidylinositol-4,5-bisphosphate → 1-phosphatidyl-1D-myo-inositol-4-phosphate + Pi  (cytosol)
   Genes: SYNJ2 or OCRL or INPP5E or SYNJ1 or INPP5B Closed in the default model.

17. MAR06548, EC 2.7.1.154
   1-phosphatidyl-1D-myo-inositol-4-phosphate + ATP → 1-phosphatidyl-1D-myo-inositol-3,4-bisphosphate + ADP + H+  (cytosol)
   Genes: (PIK3C2A and PIK3C2B) or PIK3C2G or PIK3R5 Closed in the default model.

18. MAR06549, EC 3.1.3.66
   1-phosphatidyl-1D-myo-inositol-3,4-bisphosphate + H2O → 1-phosphatidyl-1D-myo-inositol-3-phosphate + Pi  (cytosol)
   Genes: INPP4A or INPP4B

19. MAR06544, EC 2.7.1.150
   1-phosphatidyl-1D-myo-inositol-3-phosphate + ATP → 1-phosphatidyl-myo-inositol-3,5-bisphosphate + ADP + H+  (cytosol)
   Genes: PIKFYVE
   Evidence: PMID 9211928, 10231032, 11493657, 10358929

20. MAR06545, EC 3.1.3.-
   1-phosphatidyl-myo-inositol-3,5-bisphosphate + H2O → 1-phosphatidyl-1D-myo-inositol-3-phosphate + Pi  (cytosol)
   Genes: MTMR7 or PHPT1 or MTMR1 or MTMR2 or MTMR8 or TNS2 or NT5DC3 or FIG4 or PLPPR5 or NT5C or SGPP1 or CTDSPL2 or PTPRQ or MTMR6 or DUSP11 or PTPDC1 or PLPP7 or SGPP2 or MTMR14 or INPPL1 or PMPCA or INPP5F or ASB12 or NT5M or PLPP6 or SACM1L or MDP1

21. MAR08813, EC 2.7.1.68
   1-phosphatidyl-1D-myo-inositol-3-phosphate + ATP → 1-phosphatidyl-1D-myo-inositol-3,4-bisphosphate + ADP + H+  (cytosol)
   Genes: PIP5K1B or PIP5K1A or PIP5KL1 or PIP5K1C

22. MAR06550, EC 3.1.3.67
   1-phosphatidyl-1D-myo-inositol-3,4-bisphosphate + H2O → 1-phosphatidyl-1D-myo-inositol-4-phosphate + Pi  (cytosol)
   Genes: TPTE2 or PTEN Closed in the default model.

23. MAR06551, EC 2.7.1.68
   1-phosphatidyl-1D-myo-inositol-4-phosphate + ATP → ADP + H+ + phosphatidylinositol-4,5-bisphosphate  (cytosol)
   Genes: PIP5K1B or PIP5K1A or PIP5KL1 or PIP5K1C Closed in the default model.

24. MAR06553, EC 3.1.3.78
   H2O + phosphatidylinositol-4,5-bisphosphate → 1-phosphatidyl-1D-myo-inositol-5-phosphate + Pi  (cytosol)
   Genes: PIP4P2 or PIP4P1 Closed in the default model.

25. MAR06583, EC 3.1.3.67
   1-phosphatidyl-1D-myo-inositol-5-phosphate + H2O → PI pool + Pi  (cytosol)
   Genes: TPTE2 or PTEN
   Evidence: PMID 7556092, 9367831 Closed in the default model.

26. MAR06587, EC 2.7.1.137
   1-phosphatidyl-1D-myo-inositol-5-phosphate + ATP → 1-phosphatidyl-myo-inositol-3,5-bisphosphate + ADP + H+  (cytosol)
   Genes: PIK3C3
   Evidence: PMID 9211928, 9043658, 11493657, 10358929

27. MAR08824, EC 2.7.1.137
   1-phosphatidyl-1D-myo-inositol-5-phosphate + ATP → ADP + H+ + phosphatidylinositol-3,5-bisphosphate  (cytosol)
   Genes: PIK3C3

28. MAR06591, EC 3.1.3.-
   H2O + phosphatidylinositol-3,5-bisphosphate → 1-phosphatidyl-1D-myo-inositol-5-phosphate + Pi  (cytosol)
   Genes: MTMR7 or PHPT1 or MTMR1 or MTMR2 or MTMR8 or TNS2 or NT5DC3 or FIG4 or PLPPR5 or NT5C or SGPP1 or CTDSPL2 or PTPRQ or MTMR6 or DUSP11 or PTPDC1 or PLPP7 or SGPP2 or MTMR14 or INPPL1 or PMPCA or INPP5F or NT5M or PLPP6 or SACM1L or MDP1
   Evidence: PMID 7556092

29. MAR06595, EC 2.7.1.68
   ATP + phosphatidylinositol-3,5-bisphosphate → ADP + H+ + phosphatidylinositol-3,4,5-trisphosphate  (cytosol)
   Genes: PIP5K1B or PIP5K1A or PIP5KL1 or PIP5K1C
   Evidence: PMID 9211928, 10231032, 11493657, 10358929 Closed in the default model.

30. MAR06556, EC 3.1.3.67
   H2O + phosphatidylinositol-3,4,5-trisphosphate → phosphatidylinositol-4,5-bisphosphate + Pi  (cytosol)
   Genes: TPTE2 or PTEN Closed in the default model.

31. MAR06555, EC 2.7.1.153
   ATP + phosphatidylinositol-4,5-bisphosphate → ADP + H+ + phosphatidylinositol-3,4,5-trisphosphate  (cytosol)
   Genes: (PIK3CA and PIK3R1) or PIK3CB or PIK3R2 or PIK3CG or PIK3R3 or HCST or PIK3R5 or PIK3CD or PIK3R6 Closed in the default model.

32. MAR06557, EC 3.1.3.-
   H2O + phosphatidylinositol-3,4,5-trisphosphate → 1-phosphatidyl-1D-myo-inositol-3,4-bisphosphate + Pi  (cytosol)
   Genes: MTMR7 or PHPT1 or MTMR1 or MTMR2 or MTMR8 or TNS2 or NT5DC3 or FIG4 or PLPPR5 or NT5C or SGPP1 or CTDSPL2 or PTPRQ or MTMR6 or DUSP11 or PTPDC1 or PLPP7 or SGPP2 or MTMR14 or INPPL1 or PMPCA or INPP5F or ASB12 or NT5M or PLPP6 or SACM1L or MDP1
   Evidence: PMID 7556092 Closed in the default model.

33. MAR06592, EC 2.7.1.68
   1-phosphatidyl-1D-myo-inositol-3,4-bisphosphate + ATP → ADP + H+ + phosphatidylinositol-3,4,5-trisphosphate  (cytosol)
   Genes: PIP5K1B or PIP5K1A or PIP5KL1 or PIP5K1C
   Evidence: PMID 9211928, 10231032, 11493657, 10358929 Closed in the default model.

34. MAR06558, EC 3.1.3.67
   H2O + phosphatidylinositol-3,4,5-trisphosphate → phosphatidylinositol-3,5-bisphosphate + Pi  (cytosol)
   Genes: TPTE2 or PTEN
   Evidence: PMID 7556092 Closed in the default model.

35. MAR06559, EC 3.1.4.11
   H2O + phosphatidylinositol-4,5-bisphosphate → 1,2-diacylglycerol-LD-PI pool + D-myo-inositol-1,4,5-trisphosphate + H+  (cytosol)
   Genes: PLCB4 or PLCH1 or PLCD4 or PLCL1 or PLCG1 or PLCB2 or PLCE1 or PLCZ1 or PLCH2 or PLCB3 or PLCL2 or PLCD3 or PLCB1 or PLCD1 or PLCG2 or PLCXD2

36. MAR06560, EC 3.1.3.56
   D-myo-inositol-1,4,5-trisphosphate + H2O → 1D-myo-inositol-1,4-bisphosphate + Pi  (cytosol)
   Genes: INPP5A or INPP5K or INPP5J Closed in the default model.

37. MAR06561, EC 3.1.3.57
   1D-myo-inositol-1,4-bisphosphate + H2O → 1D-myo-inositol-4-phosphate + Pi  (cytosol)
   Genes: INPP1

38. MAR06562, EC 3.1.3.25
   1D-myo-inositol-4-phosphate + H2O → inositol + Pi  (cytosol)
   Genes: BPNT2 or IMPA1 or IMPA2

39. MAR08806
   1D-myo-inositol-1,4-bisphosphate + H2O → inositol-1-phosphate + Pi  (cytosol) Closed in the default model.

40. MAR06563, EC 2.7.1.127
   ATP + D-myo-inositol-1,4,5-trisphosphate → 1D-myo-inositol-1,3,4,5-tetrakisphosphate + ADP + H+  (cytosol)
   Genes: ITPKC or ITPKA or ITPKB

41. MAR06564, EC 3.1.3.62
   1D-myo-inositol-1,3,4,5-tetrakisphosphate + H2O → D-myo-inositol-1,4,5-trisphosphate + Pi  (cytosol)
   Genes: MINPP1

42. MAR06573, EC 2.7.1.151
   ATP + D-myo-inositol-1,4,5-trisphosphate → 1D-myo-inositol-1,4,5,6-tetrakisphosphate + ADP + H+  (cytosol)
   Genes: IPMK Closed in the default model.

43. MAR06574, EC 2.7.1.151
   1D-myo-inositol-1,4,5,6-tetrakisphosphate + ATP → 1D-myo-inositol-1,3,4,5,6-pentakisphosphate + ADP + H+  (cytosol)
   Genes: IPMK Closed in the default model.

44. MAR06576, EC 2.7.1.158
   1D-myo-inositol-1,3,4,5,6-pentakisphosphate + ATP → ADP + H+ + myo-inositol-hexakisphosphate  (cytosol)
   Genes: IPPK Closed in the default model.

45. MAR07652, EC 2.7.4.21
   ATP + myo-inositol-hexakisphosphate → 5-pp-inspP5 + ADP  (cytosol)
   Genes: IP6K2 or PPIP5K2 or IP6K3 or PPIP5K1 or IP6K1 Closed in the default model.

46. MAR07655, EC 3.6.1.52
   5-pp-inspP5 + H2O → H+ + myo-inositol-hexakisphosphate + Pi  (cytosol)
   Genes: NUDT10 or NUDT4 or NUDT11 or NUDT3 Closed in the default model.

47. MAR07656, EC 2.7.4.24
   5-pp-inspP5 + ATP → 1D-myo-inositol-bisdiphosphate-tetrakisphosphate + ADP  (cytosol)
   Genes: PPIP5K2 or PPIP5K1 Closed in the default model.

48. MAR08835, EC 2.7.4.21
   1D-myo-inositol-bisdiphosphate-tetrakisphosphate + 2 H2O → 1D-myo-inositol-1,3,4,5,6-pentakisphosphate + H+ + Pi + PPi  (cytosol)
   Genes: IP6K2 or PPIP5K2 or IP6K3 or PPIP5K1 or IP6K1 Closed in the default model.

49. MAR10067
   1D-myo-inositol-1,3,4,5,6-pentakisphosphate + H2O → 1D-myo-inositol-1,4,5,6-tetrakisphosphate + Pi  (cytosol)
   Genes: IPMK

50. MAR10068
   1D-myo-inositol-1,4,5,6-tetrakisphosphate + H2O → D-myo-inositol-1,4,5-trisphosphate + Pi  (cytosol)

51. MAR06565, EC 3.1.3.56, 3.1.3.86
   1D-myo-inositol-1,3,4,5-tetrakisphosphate + H2O → 1D-myo-inositol-1,3,4-trisphosphate + Pi  (cytosol)
   Genes: INPP5A or INPP5K or INPP5D or INPP5J

52. MAR06566, EC 2.7.1.159
   1D-myo-inositol-1,3,4-trisphosphate + ATP → 1D-myo-inositol-1,3,4,5-tetrakisphosphate + ADP + H+  (cytosol)
   Genes: ITPK1

53. MAR06567, EC 2.7.1.159
   1D-myo-inositol-1,3,4-trisphosphate + ATP → 1D-myo-inositol-1,3,4,6-tetrakisphosphate + ADP + H+  (cytosol)
   Genes: ITPK1

54. MAR06568, EC 2.7.1.140
   1D-myo-inositol-1,3,4,6-tetrakisphosphate + ATP → 1D-myo-inositol-1,3,4,5,6-pentakisphosphate + ADP + H+  (cytosol)
   Genes: IPMK

55. MAR06569, EC 3.1.3.57
   1D-myo-inositol-1,3,4-trisphosphate + H2O → 1D-myo-inositol-3,4-bisphosphate + Pi  (cytosol)
   Genes: INPP1

56. MAR06570, EC 3.1.3.66
   1D-myo-inositol-3,4-bisphosphate + H2O → 1D-myo-inositol-3-phosphate + Pi  (cytosol)
   Genes: INPP4A or INPP4B

57. MAR08801
   1D-myo-inositol-1,3,4-trisphosphate + H2O → inositol-1,3-bisphosphate + Pi  (cytosol)

58. MAR08802
   H2O + inositol-1,3-bisphosphate → inositol-1-phosphate + Pi  (cytosol)
   Genes: MTM1

59. MAR08822, EC 3.1.4.11
   1-phosphatidyl-1D-myo-inositol-4-phosphate + H2O → 1,2-diacylglycerol-LD-PI pool + 1D-myo-inositol-1,4-bisphosphate + H+  (cytosol)
   Genes: PLCB4 or PLCH1 or PLCD4 or PLCL1 or PLCG1 or PLCB2 or PLCE1 or PLCZ1 or PLCH2 or PLCB3 or PLCL2 or PLCD3 or PLCB1 or PLCD1 or PLCG2 or PLCXD2

60. MAR08815, EC 2.7.1.68
   1-phosphatidyl-1D-myo-inositol-3-phosphate + ATP → ADP + H+ + phosphatidylinositol-3,5-bisphosphate  (cytosol)
   Genes: PIP5K1B or PIP5K1A or PIP5KL1 or PIP5K1C

61. MAR06580, EC 2.7.1.68
   ATP + PI pool → 1-phosphatidyl-1D-myo-inositol-5-phosphate + ADP + H+  (Golgi apparatus)
   Genes: PIP5K1B or PIP5K1A or PIP5KL1 or PIP5K1C
   Evidence: PMID 9211928, 10231032, 11493657, 10358929 Closed in the default model.

62. MAR06584, EC 3.1.3.67
   1-phosphatidyl-1D-myo-inositol-5-phosphate + H2O → PI pool + Pi  (Golgi apparatus)
   Genes: TPTE2 or PTEN
   Evidence: PMID 7556092, 9367831 Closed in the default model.

63. MAR06581, EC 2.7.1.68
   ATP + PI pool → 1-phosphatidyl-1D-myo-inositol-5-phosphate + ADP + H+  (endoplasmic reticulum)
   Genes: PIP5K1B or PIP5K1A or PIP5KL1 or PIP5K1C
   Evidence: PMID 9211928, 10231032, 11493657, 10358929 Closed in the default model.

64. MAR06585, EC 3.1.3.67
   1-phosphatidyl-1D-myo-inositol-5-phosphate + H2O → PI pool + Pi  (endoplasmic reticulum)
   Genes: TPTE2 or PTEN
   Evidence: PMID 7556092, 9367831 Closed in the default model.

65. MAR08799, EC 2.7.1.151
   1D-myo-inositol-1,3,4,5-tetrakisphosphate + ATP → 1D-myo-inositol-1,3,4,5,6-pentakisphosphate + ADP + H+  (nucleus)
   Genes: IPMK Closed in the default model.

66. MAR08803, EC 2.7.1.151
   1D-myo-inositol-1,4,5,6-tetrakisphosphate + ATP → 1D-myo-inositol-1,3,4,5,6-pentakisphosphate + ADP + H+  (nucleus)
   Genes: IPMK Closed in the default model.

67. MAR08804, EC 2.7.1.151
   ATP + D-myo-inositol-1,4,5-trisphosphate → 1D-myo-inositol-1,4,5,6-tetrakisphosphate + ADP + H+  (nucleus)
   Genes: IPMK Closed in the default model.

68. MAR08805, EC 2.7.1.151
   ATP + D-myo-inositol-1,4,5-trisphosphate → 1D-myo-inositol-1,3,4,5-tetrakisphosphate + ADP + H+  (nucleus)
   Genes: IPMK Closed in the default model.

69. MAR08807, EC 3.1.3.67
   H2O + phosphatidylinositol-3,4,5-trisphosphate → phosphatidylinositol-4,5-bisphosphate + Pi  (nucleus)
   Genes: PTEN

70. MAR08816
   ATP + phosphatidylinositol-4,5-bisphosphate → ADP + H+ + phosphatidylinositol-3,4,5-trisphosphate  (nucleus)
   Genes: PIK3CB or PIK3CG or PIK3CA or PIK3CD

71. MAR08808
   H2O + phosphatidylinositol-3,4,5-trisphosphate → 1-phosphatidyl-1D-myo-inositol-3,4-bisphosphate + Pi  (nucleus)
   Genes: INPPL1 or INPP5D Closed in the default model.

72. MAR08809
   1-phosphatidyl-1D-myo-inositol-3,4-bisphosphate + H2O → 1-phosphatidyl-1D-myo-inositol-4-phosphate + Pi  (nucleus)
   Genes: MTM1

73. MAR08819
   1-phosphatidyl-1D-myo-inositol-4-phosphate + ATP → 1-phosphatidyl-1D-myo-inositol-3,4-bisphosphate + ADP + H+  (nucleus)
   Genes: (PIK3C2A and PIK3C2B) or PIK3C2G

74. MAR08810
   1-phosphatidyl-1D-myo-inositol-3,4-bisphosphate + H2O → 1-phosphatidyl-1D-myo-inositol-3-phosphate + Pi  (nucleus)
   Genes: INPP4A or INPP4B

75. MAR08812
   1-phosphatidyl-1D-myo-inositol-3-phosphate + H2O → PI pool + Pi  (nucleus)
   Genes: MTM1

76. MAR08829
   ATP + PI pool → 1-phosphatidyl-1D-myo-inositol-3-phosphate + ADP + H+  (nucleus)
   Genes: PIK3C3

77. MAR08814
   1-phosphatidyl-1D-myo-inositol-3-phosphate + ATP → 1-phosphatidyl-1D-myo-inositol-3,4-bisphosphate + ADP + H+  (nucleus)
   Genes: PIP5K1B or PIP5K1A or PIP5KL1 or PIP5K1C

78. MAR08811
   1-phosphatidyl-1D-myo-inositol-3,4-bisphosphate + ATP → ADP + H+ + phosphatidylinositol-3,4,5-trisphosphate  (nucleus)
   Genes: PIP5K1B or PIP5K1A or PIP5KL1 or PIP5K1C Closed in the default model.

79. MAR08830
   ATP + PI pool → 1-phosphatidyl-1D-myo-inositol-4-phosphate + ADP + H+  (nucleus)
   Genes: PI4K2B or PI4KB or PI4K2A or PI4KA Closed in the default model.

80. MAR08820
   1-phosphatidyl-1D-myo-inositol-4-phosphate + H2O → PI pool + Pi  (nucleus) Closed in the default model.

81. MAR08831
   ATP + PI pool → 1-phosphatidyl-1D-myo-inositol-5-phosphate + ADP + H+  (nucleus)
   Genes: PIP5K1B or PIP5K1A or PIP5KL1 or PIP5K1C

82. MAR08826
   1-phosphatidyl-1D-myo-inositol-5-phosphate + ATP → ADP + H+ + phosphatidylinositol-4,5-bisphosphate  (nucleus)
   Genes: PIP4K2A or PIP4K2C or PIP4K2B

83. MAR08817
   H2O + phosphatidylinositol-4,5-bisphosphate → 1-phosphatidyl-1D-myo-inositol-4-phosphate + Pi  (nucleus)
   Genes: SYNJ2 or OCRL or INPP5E or SYNJ1 or INPP5B Closed in the default model.

84. MAR08821
   1-phosphatidyl-1D-myo-inositol-4-phosphate + ATP → ADP + H+ + phosphatidylinositol-4,5-bisphosphate  (nucleus)
   Genes: PIP5K1B or PIP5K1A or PIP5KL1 or PIP5K1C Closed in the default model.

85. MAR08818, EC 3.1.4.11
   H2O + phosphatidylinositol-4,5-bisphosphate → D-myo-inositol-1,4,5-trisphosphate + H+ + 1,2-diacylglycerol-LD-PI pool  (nucleus)
   Genes: PLCB4 or PLCD4 or PLCG1 or PLCB2 or PLCE1 or PLCZ1 or PLCB3 or PLCD3 or PLCB1 or PLCD1 or PLCG2 Closed in the default model.

86. MAR08823, EC 3.1.4.11
   1-phosphatidyl-1D-myo-inositol-4-phosphate + H2O → 1D-myo-inositol-1,4-bisphosphate + H+ + 1,2-diacylglycerol-LD-PI pool  (nucleus)
   Genes: PLCB1 Closed in the default model.

87. MAR08833, EC 3.1.4.11
   H2O + PI pool → H+ + inositol-1-phosphate + 1,2-diacylglycerol-LD-PI pool  (nucleus)
   Genes: PLCB1 Closed in the default model.

Genes: PLCB4, PLCH1, PLCD4, PLCL1, PLCG1, PLCB2, PLCE1, PLCZ1, PLCH2, PLCB3, PLCL2, PLCD3, PLCB1, PLCD1, PLCG2, PLCXD2, ISYNA1, MIOX, BPNT2, IMPA1, IMPA2, PIK3C3, MTMR12, MTM1, PIKFYVE, MTMR7, PHPT1, MTMR1, MTMR2, MTMR8, TNS2, NT5DC3, FIG4, PLPPR5, NT5C, SGPP1, CTDSPL2, PTPRQ, MTMR6, DUSP11, PTPDC1, PLPP7, SGPP2, MTMR14, INPPL1, PMPCA, INPP5F, ASB12, NT5M, PLPP6, SACM1L, MDP1, PI4K2B, PI4KB, PI4K2A, PI4KA, PIK3C2A, PIK3C2B, PIK3C2G, PIK3R5, INPP4A, INPP4B, TPTE2, PTEN, PIP5K1B, PIP5K1A, PIP5KL1, PIP5K1C, SYNJ2, OCRL, INPP5E, SYNJ1, INPP5B, PIP4P2, PIP4P1, PIP4K2A, PIP4K2C, PIP4K2B, PIK3CA, PIK3R1, PIK3CB, PIK3R2, PIK3CG, PIK3R3, HCST, PIK3CD, PIK3R6, INPP5A, INPP5K, INPP5J, INPP1, ITPKC, ITPKA, ITPKB, MINPP1, INPP5D, ITPK1, IPMK, IPPK, IP6K2, PPIP5K2, IP6K3, PPIP5K1, IP6K1, NUDT10, NUDT4, NUDT11, NUDT3